One subsystem of AGORA2 Escherichia coli KTE166, a genome-scale metabolic model of Escherichia coli KTE166, version 2.01: 6 reactions and 7 genes.

1. 4 hydroxybenzoate carboxy lyase phenol forming
   4-hydroxybenzoate + proton <-> Carbon dioxide + Phenol  (cytosol)
   Genes: WKI_RS01265

2. 4-Nitrophenyl phosphate phosphohydrolase, EC 3.1.3.1, 3.1.3.2, 3.1.3.41
   4-nitrophenyl phosphate(2-) + Water -> proton + hydrogenphosphate + 4-Hydroxynitrobenzene, p-Nitrophenol  (cytosol)
   Genes: (WP_001356231.1 or WKI_RS20155) or WP_000114234.1

3. ATP:anthranilate N-adenylyltransferase
   anthranilate + ATP <-> N-Adenylylanthranilate + Diphosphate  (cytosol)
   Genes: WKI_RS21020

4. 4-aminobenzoate,NADPH:oxygen oxidoreductase (1-hydroxylating, decarboxylating)
   4-Aminobenzoate + 2 proton + Nicotinamide adenine dinucleotide phosphate - reduced + O2 -> 4-Aminophenol + Carbon dioxide + Water + Nicotinamide adenine dinucleotide phosphate  (cytosol)
   Genes: WKI_RS22085

5. 4-aminobenzoate,NADH:oxygen oxidoreductase (1-hydroxylating, decarboxylating)
   4-Aminobenzoate + 2 proton + Nicotinamide adenine dinucleotide - reduced + O2 -> 4-Aminophenol + Carbon dioxide + Water + Nicotinamide adenine dinucleotide  (cytosol)
   Genes: WKI_RS22085

6. Acylamide aminohydrolase, EC 3.5.1.4
   Benzamide + Water -> benzoate + Ammonium  (cytosol)
   Genes: WKI_RS20685

Genes: WKI_RS01265, WP_001356231.1, WKI_RS20155, WP_000114234.1, WKI_RS21020, WKI_RS22085, WKI_RS20685

Subsystem: Aminobenzoate degradation